A KEGG organism pathway
Organism: Dehalococcoides mccartyi DCMB5 (Prokaryotes > Bacteria > Chloroflexota > Dehalococcoides)
Derived from the reference map by orthology, which does not show that the pathway is active here.

Genes:
- trpE (dcmb_1330): anthranilate synthase, aminase subunit [K01657; EC 4.1.3.27]
- trpG (dcmb_1331): anthranilate synthase, amidotransferase subunit [K01658; EC 4.1.3.27]
- rdhD (dcmb_1368): signal transduction response regulator, OmpR family [K07667]
- rdhD (dcmb_1371): signal transduction response regulator, OmpR family [K07667]
- rdhD (dcmb_1386): signal transduction response regulator, OmpR family [K07667]
- dcmb_1424: signal transduction response regulator, OmpR family [K07667]
- rdhD (dcmb_180): signal transduction response regulator, OmpR family [K07667]
- rdhD (dcmb_79): signal transduction response regulator, OmpR family [K07667]
- rdhD (dcmb_93): signal transduction response regulator, OmpR family [K07667]
- dcmb_876: hydrophobic amino acid uptake transporter (HAAT) family, periplasmic substrate binding protein [K01999]
- dcmb_877: hydrophobic amino acid uptake transporter (HAAT) family, periplasmic substrate binding protein [K01999]
- dcmb_879: hydrophobic amino acid uptake transporter (HAAT) family, permease [K01997]
- dcmb_878: hydrophobic amino acid uptake transporter (HAAT) family, permease [K01998]
- dcmb_872: branched-chain amino acid transport ATP-binding protein LivG [K01995]
- dcmb_875: hydrophobic amino acid uptake transporter (HAAT) family, ATP-binding protein [K01996]
- faa (dcmb_880): long-chain-fatty-acid--CoA ligase [K01897; EC 6.2.1.3]
- lcfB (dcmb_970): long-chain-fatty-acid--CoA ligase [K01897; EC 6.2.1.3]
- dcmb_258: transcriptional regulator, Crp/Fnr family [K10914]
- ribD (dcmb_1054): Riboflavin biosynthesis protein RibD [K11752; EC 3.5.4.26, 1.1.1.193]
- dcmb_580: PepT Family, periplasmic binding protein [K15580]
- dcmb_998: PepT transporter family, periplasmic substrate binding protein [K15580]
- dcmb_997: PepT transporter family, permease [K15581]
- dcmb_996: PepT transporter family, permease [K15582]
- dcmb_995: PepT transporter family, ATPase [K15583]
- dcmb_994: PepT transporter family, ATPase [K10823]
- appA (dcmb_1348): 5-6 amino acyl oligopeptide transporter AppA [K02035]
- appB (dcmb_1347): 5-6 amino acyl oligopeptide transporter AppB [K02033]
- appC (dcmb_1346): 5-6 amino acyl oligopeptide transporter AppC [K02034]
- appD (dcmb_1345): 5-6 amino acyl oligopeptide transporter AppD [K02031]
- appF (dcmb_1344): 5-6 amino acyl oligopeptide transporter AppF [K02032]
- lacD (dcmb_1204): tagatose 1,6-diphosphate aldolase [K01635; EC 4.1.2.40]
- secE (dcmb_930): preprotein translocase subunit SecE [K03073]
- secG (dcmb_1447): preprotein translocase, SecG subunit [K03075]
- secY (dcmb_504): preprotein translocase subunit secY [K03076]
- yajC (dcmb_1242): preprotein translocase subunit YajC [K03210]
- secA (dcmb_446): preprotein translocase subunit SecA [K03070; EC 7.4.2.8]
- dcmb_1210: signal transduction response regulator, LuxR family [K07692]

Name of this pathway: Quorum sensing - Dehalococcoides mccartyi DCMB5
KEGG pathway dmd02024
Class: Cellular Processes > Cellular community - prokaryotes

Quorum sensing (QS) is a regulatory system that allows bacteria to share information about cell density and adjust gene expression accordingly. All QS bacteria produce and release chemical signal molecules called autoinducers (AIs) that increase in concentration as a function of cell density. The most commonly studied AIs belong to one of the following three categories: acylated homoserine lactones, also referred to as AI-1, used by Gram-negative bacteria; peptide signals, used by Gram-positive bacteria; and AI-2, used by both Gram-negative and Gram-positive bacteria. QS can be divided into at least 4 steps: production of AIs by the bacterial cell; release of AIs, either actively or passively, into the surrounding environment; recognition of AIs by specific receptors; and leading to changes in gene regulation once they exceed a threshold concentration. The processes controlled by QS include virulence, competence, conjugation, antibiotic production, motility, sporulation, and biofilm formation.
